Inositol phosphate metabolism in Methylobacterium radiotolerans (strain ATCC 27329 / DSM 1819 / JCM 2831)
Subsystem of Path2Models BMID000000140767, a genome-scale metabolic model of Methylobacterium radiotolerans (strain ATCC 27329 / DSM 1819 / JCM 2831). It holds 8 reactions and 18 genes.
The model assigns no subsystems; reactions are grouped by the KEGG pathway of their KEGG reaction, so a group may be only a fragment of its pathway. Arrows are two-way because the pipeline did not curate directions.

reaction | equation | compartment | EC | gene rule | PMID
D-glyceraldehyde-3-phosphate aldose-ketose-isomerase | glycerone phosphate <-> D-glyceraldehyde 3-phosphate | intracellular | 5.3.1.1 | tpiA [Mrad2831_3104] or MetaCyc_GJB5_3140_MONOMER | -
1D-myo-inositol-3-phosphate lyase (isomerizing) | beta-D-glucose 6-phosphate(2-) <-> 1D-myo-inositol 3-phosphate(2-) | intracellular | 5.5.1.4 | MRAD2831_RS38480 [Mrad2831_1314] or MRAD2831_RS49840 [Mrad2831_3598] or MetaCyc_GJB5_1323_MONOMER or MetaCyc_GJB5_3641_MONOMER | -
1D-myo-Inositol 3-phosphate phosphohydrolase | H2O + 1D-myo-inositol 3-phosphate(2-) <-> myo-inositol + phosphate | intracellular | 3.1.3.25 | hisN [Mrad2831_2139] or MRAD2831_RS49395 [Mrad2831_3507] or MRAD2831_RS58550 [Mrad2831_5380] or MetaCyc_GJB5_3602_MONOMER or MetaCyc_GJB5_4085_MONOMER or MetaCyc_GJB5_5443_MONOMER or MetaCyc_GJB5_5506_MONOMER | -
1D-myo-Inositol 4-phosphate phosphohydrolase | H2O + 1D-myo-inositol 4-phosphate(2-) <-> myo-inositol + phosphate | intracellular | 3.1.3.25 | hisN [Mrad2831_2139] or MRAD2831_RS49395 [Mrad2831_3507] or MRAD2831_RS58550 [Mrad2831_5380] or MetaCyc_GJB5_3602_MONOMER | -
1D-myo-Inositol 1-phosphate phosphohydrolase | H2O + 1D-myo-inositol 1-phosphate(2-) <-> myo-inositol + phosphate | intracellular | 3.1.3.25 | hisN [Mrad2831_2139] or MRAD2831_RS49395 [Mrad2831_3507] or MRAD2831_RS58550 [Mrad2831_5380] or MetaCyc_GJB5_4085_MONOMER or MetaCyc_GJB5_5443_MONOMER or MetaCyc_GJB5_5506_MONOMER or MetaCyc_GJB5_3550_MONOMER | -
myo-inositol-hexakisphosphate 4-phosphohydrolase | H2O + 1D-myo-inositol hexakisphosphate <-> 1D-myo-inositol 1,2,3,5,6-pentakisphosphate(10-) + phosphate | intracellular | 3.1.3.26, 3.1.3.62 | MetaCyc_GJB5_906_MONOMER or MetaCyc_GJB5_5141_MONOMER | -
3-Oxopropanoate:NAD+ oxidoreductase (decarboxylating, CoA-acetylating) | CoA + 3-oxopropanoate + NAD(+) <-> NADH(2-) + CO(2) + acetyl-CoA(4-) | intracellular | 1.2.1.-, 1.2.1.18, 1.2.1.27 | MRAD2831_RS50750 [Mrad2831_3785] or MetaCyc_GJB5_3828_MONOMER | -
3-Oxopropanoate:NADP+ oxidoreductase (decarboxylating, CoA-acetylating) | CO(2) + acetyl-CoA(4-) + NADPH <-> CoA + 3-oxopropanoate + NADP(+) | intracellular | 1.2.1.-, 1.2.1.18 | MRAD2831_RS50750 [Mrad2831_3785] | -